One subsystem of AGORA2 Enterococcus faecium 2006 70 121, a genome-scale metabolic model of Enterococcus faecium 2006 70 121, version 2.01: 22 reactions and 16 genes.

reaction | equation | compartment | EC | gene rule | PMID
Carbamoyl-Phosphate Synthase (Glutamine-Hydrolysing) | 2 ATP + L-glutamine + H2O + Bicarbonate → 2 ADP + Carbamoyl phosphate + L-glutamate + 2 H+ + phosphate | cytosol | 6.3.5.5 | 1157417.3.848_1.peg or 1157417.3.849_4.peg | -
aspartate carbamoyltransferase | L-aspartate + Carbamoyl phosphate → N-Carbamoyl-L-aspartate + H+ + phosphate | cytosol | 2.1.3.2 | 1157417.3.851_5.peg | -
Dihydroorotase | (S)-dihydroorotate + H2O ⇌ N-Carbamoyl-L-aspartate + H+ | cytosol | 3.5.2.3 | 1157417.3.850_6.peg | -
CTP Synthase (Glutamine) | ATP + L-glutamine + H2O + UTP → ADP + CTP + L-glutamate + 2 H+ + phosphate | cytosol | 6.3.4.2 | 1157417.3.336_19.peg | -
Fumarate dependent DHORD | (S)-dihydroorotate + Fumarate → Orotate + Succinate | cytosol | 1.3.98.1 | 1157417.3.778_9.peg | -
Orotidine-5-phosphate pyrophosphate phosphoribosyltransferase | Orotate + 5-Phospho-alpha-D-ribose 1-diphosphate → Orotidine 5-phosphate + Diphosphate | cytosol | 2.4.2.10 | 1157417.3.844_13.peg | -
Orotidine-5-Phosphate Decarboxylase | H+ + Orotidine 5-phosphate → CO2 + UMP | cytosol | 4.1.1.23 | 1157417.3.845_14.peg | -
Uridine Kinase (ATP:Uridine) | ATP + Uridine → ADP + H+ + UMP | cytosol | 2.7.1.213, 2.7.1.48 | SE1_RS13440 | -
cytidine kinase (dCTP:Cytidine) | Cytidine + dCTP → CMP + dCDP + H+ | cytosol | 2.7.1.48 | SE1_RS13440 | -
cytidine kinase (dUTP:Cytidine) | Cytidine + dUTP → CMP + dUDP + H+ | cytosol | 2.7.1.48 | SE1_RS13440 | -
cytidine kinase (dATP:Cytidine) | Cytidine + dATP → CMP + dADP + H+ | cytosol | 2.7.1.48 | SE1_RS13440 | -
cytidine kinase (dGTP:Cytidine) | Cytidine + dGTP → CMP + dGDP + H+ | cytosol | 2.7.1.48 | SE1_RS13440 | -
cytidine kinase (dTTP:Cytidine) | Cytidine + dTTP → CMP + dTDP + H+ | cytosol | 2.7.1.48 | SE1_RS13440 | -
uridine kinase (GTP:Uridine) | GTP + Uridine → GDP + H+ + UMP | cytosol | 2.7.1.48 | SE1_RS13440 | -
uridine kinase (ITP:Uridine) | ITP(3-) + Uridine → H+ + IDP(3-) + UMP | cytosol | 2.7.1.48 | SE1_RS13440 | -
uridine kinase (UTP:Uridine) | Uridine + UTP → H+ + UDP + UMP | cytosol | 2.7.1.48 | SE1_RS13440 | -
uridine kinase (dCTP:Uridine) | dCTP + Uridine → dCDP + H+ + UMP | cytosol | 2.7.1.48 | SE1_RS13440 | -
uridine kinase (dUTP:Uridine) | dUTP + Uridine → dUDP + H+ + UMP | cytosol | 2.7.1.48 | SE1_RS13440 | -
uridine kinase (dATP:Uridine) | dATP + Uridine → dADP + H+ + UMP | cytosol | 2.7.1.48 | SE1_RS13440 | -
uridine kinase (dGTP:Uridine) | dGTP + Uridine → dGDP + H+ + UMP | cytosol | 2.7.1.48 | SE1_RS13440 | -
uridine kinase (dTTP:Uridine) | dTTP + Uridine → dTDP + H+ + UMP | cytosol | 2.7.1.48 | SE1_RS13440 | -
yUMP synthetase | alpha-D-Ribose 5-phosphate + uracil ⇌ H2O + Pseudouridine 5-phosphate | cytosol | 4.2.1.70 | ((SE1_RS13895 or SE1_RS15690) and SE1_RS06340) or (unknown gene and (SE1_RS15730 or SE1_RS13450) and SE1_RS07905 and SE1_RS09635 and unknown genes | -

Genes: 1157417.3.851_5.peg, 1157417.3.848_1.peg, 1157417.3.849_4.peg, 1157417.3.336_19.peg, 1157417.3.778_9.peg, 1157417.3.850_6.peg, 1157417.3.845_14.peg, 1157417.3.844_13.peg, SE1_RS13440, SE1_RS13895, SE1_RS15690, SE1_RS06340, SE1_RS15730, SE1_RS13450, SE1_RS07905, SE1_RS09635

Subsystem: Pyrimidine synthesis